Cardiolipin Biosynthesis CL(15:1(9Z)/15:1(11Z)/16:1(11Z)/24:0) (PW012148)

Organism: Saccharomyces cerevisiae S288C
Source: YMDB

Reactions of these enzymes among the pathway's metabolites:
1. PA(15:1(9Z)/15:1(11Z)) + Hydrogen Ion + Cytidine triphosphate => Pyrophosphate + CDP-DG(15:1(9Z)/15:1(11Z)); enzyme: Phosphatidate cytidylyltransferase (CDS1), Phosphatidate cytidylyltransferase, mitochondrial (TAM41)
2. CDP-DG(15:1(9Z)/15:1(11Z)) + Glycerol 3-phosphate => PGP(15:1(9Z)/15:1(11Z)) + Hydrogen Ion + Cytidine monophosphate; enzyme: CDP-diacylglycerol--glycerol-3-phosphate 3-phosphatidyltransferase (PGS1)
3. PGP(15:1(9Z)/15:1(11Z)) + Water => Phosphate + PG(15:1(9Z)/15:1(11Z)); enzyme: Phosphatidylglycerophosphatase GEP4, mitochondrial (GEP4)
4. PG(15:1(9Z)/15:1(11Z)) + CDP-DG(16:1(11Z)/24:0) => Cytidine monophosphate + Hydrogen Ion + CL(15:1(9Z)/15:1(11Z)/16:1(11Z)/24:0); enzyme: Cardiolipin synthase (CRD1)
5. CL(15:1(9Z)/15:1(11Z)/16:1(11Z)/24:0) => 1-MLCL(0:0/16:0/16:0/16:0); enzyme: Cld1p (N1P9W4)
6. 2-MLCL(16:0/16:0/16:0/0:0) => CL(15:1(9Z)/15:1(11Z)/16:1(11Z)/24:0); enzyme: Taz1p (N1NWI7)

Proteins:
Probable 1-acyl-sn-glycerol-3-phosphate acyltransferase (SLC1, YDL052C, P33333); Glycerol-3-phosphate O-acyltransferase 1 (GPT1, YBL011W, P32784); Glycerol-3-phosphate O-acyltransferase 2 (GPT2, YKR067W, P36148); Lysophospholipid acyltransferase (ALE1, YOR175C, Q08548); CDP-diacylglycerol--glycerol-3-phosphate 3-phosphatidyltransferase (PGS1, YCL004W, P25578); Phosphatidate cytidylyltransferase (CDS1, YBR029C, P38221); Cardiolipin synthase (CRD1, YDL142C, Q07560); Lipase 5 (TGL5, YOR081C, Q12043); Lipase 4 (TGL4, YKR089C, P36165); Phosphatidylglycerophosphatase GEP4, mitochondrial (GEP4, YHR100C, P38812); Taz1p (N1NWI7); Cld1p (N1P9W4); Mitochondrial distribution and morphology protein 35 (MDM35, YKL053C-A, O60200); Mitochondrial distribution and morphology protein 10 (MDM10, YAL010C, P18409); Maintenance of mitochondrial morphology protein 1 (MMM1, YLL006W, P41800); Mitochondrial distribution and morphology protein 34 (MDM34, YGL219C, P53083); Phosphatidate cytidylyltransferase, mitochondrial (TAM41, YGR046W, P53230); Protein UPS1, mitochondrial (UPS1, YLR193C, Q05776); Lysophosphatidic acid:oleoyl-CoA acyltransferase 1 (LOA1, YPR139C, Q06508); Mitochondrial distribution and morphology protein 12 (MDM12, YOL009C, Q92328)

Metabolites:
Coenzyme A; Glycerol 3-phosphate; Pyrophosphate; LPA(16:0/0:0); Cytidine triphosphate; Palmityl-CoA; Dihydroxyacetone phosphate; Cytidine monophosphate; NADPH; NADP; hexadec-2-enoyl-CoA; palmitoyl-CoA; hydron; water; phosphate; PA(16:0/16:1(9Z)); CL(15:1(9Z)/15:1(11Z)/16:1(11Z)/24:0); 1-MLCL(0:0/16:0/16:0/16:0); 2-MLCL(16:0/16:0/16:0/0:0); CDP-DG(15:1(9Z)/15:1(11Z)); CDP-DG(16:1(11Z)/24:0); PA(15:1(9Z)/15:1(11Z)); PGP(15:1(9Z)/15:1(11Z)); PG(15:1(9Z)/15:1(11Z)); Glycerone phosphate